28025.0 (lanl/friendlyNets): Nicotinate and nicotinamide metabolism
Organism: Bifidobacterium animalis
12 reactions and 12 genes.
The model file names no subsystems; reactions are grouped by the subsystem or pathway that their identifiers have in BiGG, VMH, KEGG or MetaCyc, so a group may be only a fragment of its pathway.

reaction | equation | compartment | EC | gene rule | PMID
NAD+ phosphohydrolase | H2O + NAD -> AMP + 2 H+ + Nicotinamide ribonucleotide | cytosol | 3.6.1.22, 3.6.1.9 | UQE62789.1 | -
Nicotinamide ribonucleotide phosphohydrolase | Nicotinamide ribonucleotide + H2O -> N-Ribosylnicotinamide + Phosphate | cytosol | 3.1.3.5 | UQE63579.1 | -
Nicotinamide-D-ribonucleotide amidohydrolase | H2O + Nicotinamide ribonucleotide <-> NH3 + Nicotinate ribonucleotide | cytosol | 3.5.1.42 | UQE63006.1 | -
Nicotinate D-ribonucleotide phosphohydrolase | Nicotinate ribonucleotide + H2O -> Nicotinate D-ribonucleoside + Phosphate | cytosol | 3.1.3.5 | UQE63095.1 or UQE63579.1 | -
ATP:nicotinamide-nucleotide adenylyltransferase | ATP + Nicotinate ribonucleotide <-> Deamido-NAD + PPi | cytosol | 2.7.7.1, 2.7.7.18 | UQE63326.1 | -
deamido-NAD+:ammonia ligase (AMP-forming) | ATP + NH3 + Deamido-NAD -> NAD + PPi + AMP + 2 H+ | cytosol | 6.3.1.5, 6.3.5.1 | UQE63035.1 or UQE64054.1 | -
Nicotinate D-ribonucleotide:diphosphate phosphoribosyltransferase | PPi + Nicotinate ribonucleotide <-> PRPP + Niacin | cytosol | 2.4.2.11 | UQE63751.1 | -
nicotinic acid mononucleotide pyrophosphorylase | Niacin + H2O + ATP + PRPP -> ADP + Phosphate + PPi + H+ + Nicotinate ribonucleotide | cytosol | 2.4.2.11, 6.3.4.21 | UQE63751.1 | -
ATP:nicotinamide-nucleotide adenylyltransferase | ATP + Nicotinamide ribonucleotide -> NAD + PPi | cytosol | 2.7.7.1, 2.7.7.18 | UQE63326.1 | -
NADPH:NAD+ oxidoreductase (B-specific) | NAD + NADPH <-> NADH + NADP | cytosol | 1.6.1.1, 1.6.1.2, 1.6.1.3 | UQE63188.1 or UQE63187.1 or UQE63189.1 | -
ATP:NAD+ 2'-phosphotransferase | ATP + NAD -> NADP + ADP + H+ | cytosol | 2.7.1.23 | UQE63330.1 | -
NADP+ 2'-phosphohydrolase | H2O + NADP -> NAD + Phosphate | cytosol | 3.1.3.-, 3.1.3.2 | - | -